Bacillus_sp._bc15_proteins_newids (pranjan77/syncom_tests): Transport, Outer Membrane
Organism: Bacillus sp. bc15
13 reactions and 1 gene.
The model file names no subsystems; reactions are grouped by the subsystem or pathway that their identifiers have in BiGG, VMH, KEGG or MetaCyc, so a group may be only a fragment of its pathway.

reaction | equation | compartment | EC | gene rule | PMID
1,3-propanediol transporter via diffusion (extracellular to periplasm) | 1,3-Propanediol [extracellular space] <-> 1,3-Propanediol [periplasm] | several | - | - | -
Ketogluconate transport via diffusion  extracellular to periplasm | 2-Dehydro-D-gluconate [extracellular space] <-> 2-Dehydro-D-gluconate [periplasm] | several | - | - | -
2-oxobutanoate transport via diffusion (extracellular to periplasm) | 2-Oxobutanoate [extracellular space] <-> 2-Oxobutanoate [periplasm] | several | - | Bacillus_sp__bc15_BUA87_RS18560 | -
3-methylbutanoic acid transport via diffusion (extracellular to periplasm) | 3-Methylbutanoic acid [extracellular space] <-> 3-Methylbutanoic acid [periplasm] | several | - | Bacillus_sp__bc15_BUA87_RS18560 | -
D phenylalanine transport via diffusion  extracellular to periplasm | D-phenylalanine [extracellular space] <-> D-phenylalanine [periplasm] | several | - | - | -
FMN transport, outer membrane | FMN C17H19N4O9P [periplasm] <-> FMN C17H19N4O9P [extracellular space] | several | - | - | -
Cytosine transport in via diffusion | 5-Methylcytosine [extracellular space] <-> 5-Methylcytosine [periplasm] | several | - | - | -
Oxalate:Formate antiporter (extracellular to periplasm) | Oxalate [extracellular space] <-> Oxalate [periplasm] | several | - | Bacillus_sp__bc15_BUA87_RS18560 | -
Phenyl pyruvate transport ex    pp | Phenylpyruvate [extracellular space] <-> Phenylpyruvate [periplasm] | several | - | - | -
Propanol transport via diffusion (extracellular to periplasm) | 1-Propanol [extracellular space] <-> 1-Propanol [periplasm] | several | - | Bacillus_sp__bc15_BUA87_RS18560 | -
6E  Octadec 6 enoic acid transport via facilitated irreversible diffusion  extracellular to periplasm | Petroselaidic acid [extracellular space] -> Petroselaidic acid [periplasm] | several | - | - | -
R 3 Hydroxy acid transport diffusion C140  extracellularperiplasm | 3 Hydroxytetradecanoic acid [periplasm] <-> 3 Hydroxytetradecanoic acid [extracellular space] | several | - | - | -
R 3 Hydroxy acid transport diffusion C40  extracellular to periplasm | (R)-3-Hydroxybutanoate [periplasm] <-> (R)-3-Hydroxybutanoate [extracellular space] | several | - | - | -